Model Exported from COBRA Toolbox (emilpaulitz/PCM): Vitamin B6 metabolism
Organism: an organism or community that the file does not name
3 reactions and 10 genes.

1. O-Phospho-4-hydroxy-L-threonine:2-oxoglutarate aminotransferase, EC 2.6.1.52
   alpha-Ketoglutarate, 2-Oxoglutarate + H+, proton + O-Phospho-4-hydroxy-L-threonine ⇌ Glutamate + 2-Oxo-3-hydroxy-4-phosphobutanoate  (chloroplast)
   Genes: LOC113298868 or LOC113313445 or lcl_NC_039364.1_prot_XP_026403516.1_4503

2. O-Phospho-4-hydroxy-L-threonine phospho-lyase (adding water), EC 4.2.3.1
   H2O, water + O-Phospho-4-hydroxy-L-threonine ⇌ Orthophosphate + 2 H+, proton + 4-Hydroxy-L-threonine  (chloroplast)
   Genes: LOC113347671 or LOC113350417 or lcl_NC_039359.1_prot_XP_026447130.1_1811 or lcl_NC_039359.1_prot_XP_026450341.1_6878 or lcl_NC_039361.1_prot_XP_026379954.1_608 or lcl_NC_039365.1_prot_XP_026407997.1_465

3. D-ribose 5-phosphate,D-glyceraldehyde 3-phosphate pyridoxal 5'-phosphate-lyase (glutamine-hydrolyzing), EC 4.3.3.6
   Glutamine + H+, proton + D-Ribose 5-phosphate + Glyceraldehyde 3-phosphate → 3 H2O, water + Orthophosphate + Glutamate + Pyridoxal phosphate  (chloroplast)
   Genes: lcl_NC_039366.1_prot_XP_026412585.1_4297
   Note: Evidence and GPR from Uniprot or BRENDA